Path2Models BMID000000140826: Amino sugar and nucleotide sugar metabolism
Organism: Halothiobacillus neapolitanus (strain ATCC 23641 / c2)
31 reactions and 37 genes.
The model assigns no subsystems; reactions are grouped by the KEGG pathway of their KEGG reaction, so a group may be only a fragment of its pathway. Arrows are two-way because the pipeline did not curate directions.

1. GDP-mannose 4,6-hydro-lyase (GDP-4-dehydro-6-deoxy-D-mannose-forming), EC 4.2.1.47
   H2O + GDP-4-dehydro-6-deoxy-alpha-D-mannose(2-) ⇌ GDP-alpha-D-mannose  (intracellular)
   Genes: Hneap_0492 or MetaCyc_GIVV_507_MONOMER

2. GTP:alpha-D-mannose-1-phosphate guanylyltransferase, EC 2.7.7.13
   H(+) + GTP + alpha-D-mannose 1-phosphate(2-) ⇌ diphosphate(3-) + GDP-alpha-D-mannose  (intracellular)
   Genes: Hneap_0488 or MetaCyc_GIVV_503_MONOMER

3. GDP:D-mannose-1-phosphate guanylyltransferase, EC 2.7.7.22
   H(+) + GDP-alpha-D-mannose + phosphate ⇌ H(+) + GDP(2-) + alpha-D-mannose 1-phosphate(2-)  (intracellular)
   Genes: Hneap_0488

4. D-mannose 6-phosphate 1,6-phosphomutase, EC 5.4.2.8
   alpha-D-mannose 1-phosphate(2-) ⇌ D-mannopyranose 6-phosphate(2-)  (intracellular)
   Genes: Hneap_0489 or MetaCyc_GIVV_504_MONOMER

5. D-mannose-6-phosphate aldose-ketose-isomerase, EC 5.3.1.8
   beta-D-fructofuranose 6-phosphate(2-) ⇌ D-mannopyranose 6-phosphate(2-)  (intracellular)
   Genes: MetaCyc_GIVV_503_MONOMER

6. UTP:alpha-D-glucose-1-phosphate uridylyltransferase, EC 2.7.7.9
   H(+) + diphosphate(3-) + UDP-D-glucose(2-) ⇌ H(+) + UTP (3-) + alpha-D-glucose 1-phosphate(2-)  (intracellular)
   Genes: Hneap_0735 or MetaCyc_GIVV_760_MONOMER

7. alpha-D-Glucose 1-phosphate 1,6-phosphomutase, EC 5.4.2.10, 5.4.2.2, 5.4.2.5, 5.4.2.6, 5.4.2.8
   alpha-D-glucose 6-phosphate(2-) ⇌ alpha-D-glucose 1-phosphate(2-)  (intracellular)
   Genes: Hneap_0489 or Hneap_1298 or MetaCyc_GIVV_1340_MONOMER

8. ATP:alpha-D-glucose-1-phosphate adenylyltransferase, EC 2.7.7.27
   H(+) + ATP + alpha-D-glucose 1-phosphate(2-) ⇌ diphosphate(3-) + ADP-D-glucose  (intracellular)
   Genes: Hneap_0776 or MetaCyc_GIVV_802_MONOMER

9. UTP:N-acetyl-alpha-D-glucosamine-1-phosphate uridylyltransferase, EC 2.7.7.23
   H(+) + diphosphate(3-) + UDP-N-acetyl-alpha-D-glucosamine(2-) ⇌ H(+) + UTP (3-) + N-acetyl-alpha-D-glucosamine 1-phosphate(2-)  (intracellular)
   Genes: Hneap_2323 or MetaCyc_GIVV_2375_MONOMER

10. Acetyl-CoA:D-glucosamine-1-phosphate N-acetyltransferase, EC 2.3.1.157
   H(+) + CoA + N-acetyl-alpha-D-glucosamine 1-phosphate(2-) ⇌ acetyl-CoA(4-) + alpha-D-glucosamine 1-phosphate(1-)  (intracellular)
   Genes: Hneap_2323 or MetaCyc_GIVV_2375_MONOMER

11. D-Glucosamine 1-phosphate 1,6-phosphomutase, EC 5.4.2.10, 5.4.2.2
   alpha-D-glucosamine 1-phosphate(1-) ⇌ 2-ammonio-2-deoxy-D-glucopyranose 6-phosphate(1-)  (intracellular)
   Genes: Hneap_1967 or MetaCyc_GIVV_2014_MONOMER

12. L-glutamine:D-fructose-6-phosphate isomerase (deaminating), EC 2.6.1.16
   L-glutamine zwitterion + beta-D-fructofuranose 6-phosphate(2-) ⇌ 2-ammonio-2-deoxy-D-glucopyranose 6-phosphate(1-) + L-glutamate  (intracellular)
   Genes: Hneap_1238 or MetaCyc_GIVV_1280_MONOMER

13. D-glucosamine-6-phosphate aminohydrolase (ketol isomerizing), EC 3.5.99.6
   H2O + 2-ammonio-2-deoxy-D-glucopyranose 6-phosphate(1-) ⇌ NH4(+) + beta-D-fructofuranose 6-phosphate(2-)  (intracellular)
   Genes: Hneap_1238

14. alpha-D-Glucose 6-phosphate ketol-isomerase, EC 5.3.1.9
   beta-D-fructofuranose 6-phosphate(2-) ⇌ alpha-D-glucose 6-phosphate(2-)  (intracellular)
   Genes: Hneap_0995 or MetaCyc_GIVV_1030_MONOMER

15. ATP:alpha-D-glucose 6-phosphotransferase, EC 2.7.1.1, 2.7.1.2
   H(+) + alpha-D-glucose 6-phosphate(2-) + ADP ⇌ ATP + alpha-D-glucose  (intracellular)
   Genes: Hneap_1241

16. Polyphosphate:D-glucose 6-phosphotransferase, EC 2.7.1.63
   an oligophosphate + alpha-D-glucose ⇌ an oligophosphate + alpha-D-glucose 6-phosphate(2-)  (intracellular)
   Genes: Hneap_1241

17. ATP:D-fructose 6-phosphotransferase, EC 2.7.1.1, 2.7.1.4
   H(+) + ADP + beta-D-fructofuranose 6-phosphate(2-) ⇌ beta-D-fructofuranose + ATP  (intracellular)
   Genes: Hneap_0426

18. CTP:N-acetylneuraminate cytidylyltransferase, EC 2.7.7.43
   H(+) + diphosphate(3-) + CMP-N-acetyl-beta-neuraminate ⇌ N-acetylneuraminate + CTP(3-)  (intracellular)
   Genes: Hneap_0634

19. phosphoenolpyruvate:N-acetyl-D-mannosamine C-(1-carboxyvinyl)transferase (phosphate-hydrolysing, 2-carboxy-2-oxoethyl-forming), EC 2.5.1.56, 4.1.3.19
   H2O + N-acetyl-alpha-D-mannosamine + phosphoenolpyruvate ⇌ N-acetylneuraminate + phosphate  (intracellular)
   Genes: Hneap_0631

20. CTP:N-glycoloylneuraminate cytidylyltransferase, EC 2.7.7.43
   H(+) + diphosphate(3-) + CMP-N-glycoloyl-beta-neuraminate(2-) ⇌ N-glycoloylneuraminate + CTP(3-)  (intracellular)
   Genes: Hneap_0634

21. UDP-glucose:alpha-D-galactose-1-phosphate uridylyltransferase, EC 2.7.7.12
   alpha-D-galactose 1-phosphate(2-) + UDP-D-glucose(2-) ⇌ alpha-D-glucose 1-phosphate(2-) + UDP-alpha-D-galactose  (intracellular)

22. UDP-glucose 4-epimerase, EC 5.1.3.2
   UDP-D-glucose(2-) ⇌ UDP-alpha-D-galactose  (intracellular)
   Genes: Hneap_1089 or MetaCyc_GIVV_1124_MONOMER

23. UDP-glucuronate 4-epimerase, EC 5.1.3.6
   UDP-alpha-D-galacturonate ⇌ UDP-alpha-D-glucuronate(3-)  (intracellular)
   Genes: Hneap_1011

24. UDP-glucose:NAD+ 6-oxidoreductase, EC 1.1.1.22
   H2O + UDP-D-glucose(2-) + 2 NAD(+) ⇌ 3 H(+) + 2 NADH(2-) + UDP-alpha-D-glucuronate(3-)  (intracellular)
   Genes: Hneap_1236 or MetaCyc_GIVV_1278_MONOMER

25. UDP-N-acetylmuramate:NADP+ oxidoreductase, EC 1.1.1.158
   H(+) + NADH(2-) + UDP-N-acetyl-3-O-(1-carboxylatovinyl)-alpha-D-glucosamine ⇌ UDP-N-acetyl-alpha-D-muramate + NAD(+)  (intracellular)
   Genes: Hneap_1055

26. R06894, EC 1.1.1.-
   H2O + 2 NAD(+) + UDP-N-acetyl-alpha-D-galactosamine ⇌ 2 H(+) + H(+) + 2 NADH(2-) + UDP-N-2-acetamido-2-deoxy-alpha-D-glucuronate  (intracellular)
   Genes: Hneap_0232

27. UDP-N-acetylmuramate:NADP+ oxidoreductase, EC 1.1.1.158
   H(+) + UDP-N-acetyl-3-O-(1-carboxylatovinyl)-alpha-D-glucosamine + NADPH ⇌ NADP(+) + UDP-N-acetyl-alpha-D-muramate  (intracellular)
   Genes: Hneap_1055 or MetaCyc_GIVV_1090_MONOMER

28. Phosphoenolpyruvate:UDP-N-acetyl-D-glucosamine 1-carboxyvinyl-transferase, EC 2.5.1.7
   UDP-N-acetyl-alpha-D-glucosamine(2-) + phosphoenolpyruvate ⇌ UDP-N-acetyl-3-O-(1-carboxylatovinyl)-alpha-D-glucosamine + phosphate  (intracellular)
   Genes: Hneap_0765 or MetaCyc_GIVV_790_MONOMER

29. chitobiose N-acetylglucosaminohydrolase, EC 3.2.1.52
   N,N'-diacetylchitobiose + H2O ⇌ 2 N-acetyl-D-glucosamine  (intracellular)
   Genes: Hneap_1398

30. phosphoenolpyruvate:N-acetyl-D-mannosamine-6-phosphate C-(1-carboxyvinyl)transferase (phosphate-hydrolysing, 2-carboxy-2-oxoethyl-forming), EC 2.5.1.56, 2.5.1.57
   N-acetyl-D-mannosamine-6-phosphate + H2O + phosphoenolpyruvate ⇌ N-acetylneuraminate-9-phosphate + phosphate  (intracellular)
   Genes: Hneap_0631 or MetaCyc_GIVV_655_MONOMER

31. Chitin amidohydrolase, EC 3.5.1.41
   H2O + chitin ⇌ acetate + chitosan  (intracellular)
   Genes: MetaCyc_GIVV_865_MONOMER

Genes: Hneap_0995, MetaCyc_GIVV_1030_MONOMER, Hneap_0489, Hneap_1298, MetaCyc_GIVV_1340_MONOMER, Hneap_1241, Hneap_0735, MetaCyc_GIVV_760_MONOMER, Hneap_1236, MetaCyc_GIVV_1278_MONOMER, Hneap_0426, MetaCyc_GIVV_504_MONOMER, Hneap_0492, MetaCyc_GIVV_507_MONOMER, Hneap_0488, MetaCyc_GIVV_503_MONOMER, Hneap_1089, MetaCyc_GIVV_1124_MONOMER, Hneap_1238, MetaCyc_GIVV_1280_MONOMER, Hneap_1011, Hneap_0776, MetaCyc_GIVV_802_MONOMER, Hneap_2323, MetaCyc_GIVV_2375_MONOMER, Hneap_0634, Hneap_1967, MetaCyc_GIVV_2014_MONOMER, Hneap_0765, MetaCyc_GIVV_790_MONOMER, Hneap_1055, MetaCyc_GIVV_1090_MONOMER, Hneap_0631, Hneap_1398, Hneap_0232, MetaCyc_GIVV_655_MONOMER, MetaCyc_GIVV_865_MONOMER